AGORA2 Escherichia coli KTE216: Inositol phosphate metabolism
Organism: Escherichia coli KTE216
9 reactions and 9 genes.

reaction | equation | compartment | EC | gene rule | PMID
HMR_6549: 1-Phosphatidyl-1D-Myo-Inositol-3, 4-Bisphosphate 4-Phosphohydrolase | H2O + 1-phosphatidyl-1D-myo-inositol 3,4-bisphosphate(5-) → 1-phosphatidyl-1D-myo-inositol 3-phosphate(3-) + phosphate | cytosol | 3.1.3.66 | A177_RS18465 | -
MI145PK: Inositol-1, 4, 5-Trisphosphate 3-Kinase | ATP + 1D-myo-inositol 1,4,5-trisphosphate(6-) → ADP + H+ + 1D-myo-inositol 1,3,4,5-tetrakisphosphate(8-) | cytosol | - | WP_000570547.1 or A177_RS12975 | -
MI1PP: Myo-Inositol 1-Phosphatase | H2O + 1D-myo-inositol 1-phosphate(2-) → myo-inositol + phosphate | cytosol | 3.1.3.25 | A177_RS03995 | -
MI34PP: Inositol-3, 4-Bisphosphate 4-Phosphatase | H2O + 1D-myo-Inositol 3,4-bisphosphate → 1D-myo-inositol 3-phosphate(2-) + phosphate | cytosol | 3.1.3.66 | A177_RS18465 | -
MI3PP: Myo-Inositol 3-Phosphatase | H2O + 1D-myo-inositol 3-phosphate(2-) → myo-inositol + phosphate | cytosol | 3.1.3.25 | A177_RS03995 | -
MI4PP: Myo-Inositol 4-Phosphatase | H2O + 1D-myo-inositol 4-phosphate(2-) → myo-inositol + phosphate | cytosol | 3.1.3.25 | A177_RS03995 | -
MINOHPPH: myo-Inositol-hexakisphosphate 6-phosphohydrolase | H2O + myo-inositol hexakisphosphate(12-) ⇌ myo-inositol 1,3,4,5,6-pentakisphosphate(10-) + phosphate | cytosol | - | WP_001132956.1 or A177_RS17450 | -
PITPPH: Phosphatidylinositol-3,4,5-trisphosphate 3-phosphohydrolase | H2O + 1-phosphatidyl-1D-myo-inositol 3,4,5-trisphosphate(7-) ⇌ phosphatidylinositol 4,5-bisphosphate + phosphate | cytosol | - | WP_000491480.1 | -
PMIPPT: ATP:1-phosphatidyl-1D-myo-inositol-4-phosphate 5-phosphotransferase | ATP + 1-phosphatidyl-1D-myo-inositol 4-phosphate(3-) ⇌ ADP + H+ + phosphatidylinositol 4,5-bisphosphate | cytosol | - | WP_000818618.1 or WP_000193393.1 | -

Genes: A177_RS18465, WP_000570547.1, A177_RS12975, A177_RS03995, WP_001132956.1, A177_RS17450, WP_000491480.1, WP_000818618.1, WP_000193393.1